AGORA2 Streptococcus pneumoniae 2070531: Thiamine metabolism
Organism: Streptococcus pneumoniae 2070531
9 reactions and 12 genes.

reaction | equation | compartment | EC | gene rule | PMID
THII: tRNA uracil 4-sulfurtransferase | Adenylyl-[ThiS protein] + S-sulfanylcysteine-[IscS protein] + Nicotinamide adenine dinucleotide phosphate - reduced <-> AMP + HS-[IscS protein] + Nicotinamide adenine dinucleotide phosphate + Thiocarboxy-[ThiS protein] | cytosol | - | 914142.3.774_15.peg | -
THZPSN: thiazole phosphate synthesis | ATP + L-cysteine + 1-deoxy-D-xylulose 5-phosphate + L-tyrosine -> 4-Hydroxy-benzyl alcohol + 4-Methyl-5-(2-phosphoethyl)-thiazole + L-alanine + AMP + Carbon dioxide + Water + proton + Diphosphate | cytosol | - | unknown gene and AMCSP14_RS08325 and unknown genes | -
TMPPP: thiamine-phosphate diphosphorylase | 2-Methyl-4-amino-5-hydroxymethylpyrimidine diphosphate + 4-Methyl-5-(2-phosphoethyl)-thiazole + proton -> Diphosphate + Thiamin monophosphate | cytosol | 2.5.1.3 | AMCSP14_RS06575 or AMCSP14_RS06540 | -
TMPPP_1: Thiamine-phosphate diphosphorylase | 2-Methyl-4-amino-5-hydroxymethylpyrimidine diphosphate + 4-Methyl-5-[2-(phosphonooxy)ethyl]-1,3-thiazole-2-carboxylate + 2 proton <-> Carbon dioxide + Diphosphate + Thiamin monophosphate | cytosol | - | 914142.3.654_5.peg or 914142.3.661_5.peg | -
TMDPK: Thiamin Pyrophosphokinase (Ec 2.7.6.2) | ATP + Thiamin -> AMP + proton + Thiamine diphosphate | cytosol | 2.7.6.2 | AMCSP14_RS11720 | -
TMN: thiaminase | Water + Thiamin -> 4-Amino-5-hydroxymethyl-2-methylpyrimidine + 4-Methyl-5-(2-hydroxyethyl)-thiazole + proton | cytosol | 3.5.99.2 | AMCSP14_RS06560 | -
HMPK1: hydroxymethylpyrimidine kinase (ATP) | 4-Amino-5-hydroxymethyl-2-methylpyrimidine + ATP -> 4-Amino-2-methyl-5-phosphomethylpyrimidine + ADP + proton | cytosol | 2.7.1.49 | AMCSP14_RS06580 | -
PMPK: phosphomethylpyrimidine kinase | 4-Amino-2-methyl-5-phosphomethylpyrimidine + ATP -> 2-Methyl-4-amino-5-hydroxymethylpyrimidine diphosphate + ADP | cytosol | 2.7.4.7 | 914142.3.662_18.peg | -
HETZK: hydroxyethylthiazole kinase | 4-Methyl-5-(2-hydroxyethyl)-thiazole + ATP -> 4-Methyl-5-(2-phosphoethyl)-thiazole + ADP + proton | cytosol | 2.7.1.50 | AMCSP14_RS06570 or AMCSP14_RS06535 | -

Genes: AMCSP14_RS06570, AMCSP14_RS06535, AMCSP14_RS06580, 914142.3.662_18.peg, 914142.3.774_15.peg, AMCSP14_RS08325, AMCSP14_RS11720, AMCSP14_RS06560, AMCSP14_RS06575, AMCSP14_RS06540, 914142.3.654_5.peg, 914142.3.661_5.peg